Pathway: Nucleotide metabolism - Bordetella holmesii ATCC 51541
KEGG pathway bho01232
Organism: Bordetella holmesii ATCC 51541 (Prokaryotes > Bacteria > Betaproteobacteria > Bordetella)
Genes are placed on KEGG's reference pathway by orthology. The organism may not use every step.
Class: Pathway map

[Deoxyribonucleotide biosynthesis, ADP/GDP/CDP/UDP => dATP/dGTP/dCTP/dUTP (module M00053, complete in this genome)]
1) ADP => dADP. dADP + Thioredoxin disulfide + H2O <=> Thioredoxin + ADP (R02017, EC 1.17.4.1). Catalysed by ribonucleoside-diphosphate reductase alpha chain: D560_1996; ribonucleoside-diphosphate reductase beta chain: D560_1995.
2) dADP <=> dATP. ATP + dADP <=> ADP + dATP (R01137, EC 2.7.4.6). Catalysed by nucleoside-diphosphate kinase: D560_0698.
3) New starting compound: GDP => dGDP. dGDP + Thioredoxin disulfide + H2O <=> GDP + Thioredoxin (R02019, EC 1.17.4.1). Catalysed by ribonucleoside-diphosphate reductase alpha chain: D560_1996; ribonucleoside-diphosphate reductase beta chain: D560_1995.
4) dGDP <=> dGTP. ATP + dGDP <=> ADP + dGTP (R01857, EC 2.7.4.6). Catalysed by nucleoside-diphosphate kinase: D560_0698.
5) New starting compound: CDP => dCDP. dCDP + Thioredoxin disulfide + H2O <=> Thioredoxin + CDP (R02024, EC 1.17.4.1). Catalysed by ribonucleoside-diphosphate reductase alpha chain: D560_1996; ribonucleoside-diphosphate reductase beta chain: D560_1995.
6) dCDP <=> dCTP. ATP + dCDP <=> ADP + dCTP (R02326, EC 2.7.4.6). Catalysed by nucleoside-diphosphate kinase: D560_0698.
7) New starting compound: UDP <=> dUDP. dUDP + Thioredoxin disulfide + H2O <=> Thioredoxin + UDP (R02018, EC 1.17.4.1). Catalysed by ribonucleoside-diphosphate reductase alpha chain: D560_1996; ribonucleoside-diphosphate reductase beta chain: D560_1995.
8) dUDP <=> dUTP. ATP + dUDP <=> ADP + dUTP (R02331, EC 2.7.4.6). Catalysed by nucleoside-diphosphate kinase: D560_0698.

[Pyrimidine deoxyribonucleotide biosynthesis, UDP => dTTP (module M00938, complete in this genome)]
1) UDP <=> dUDP. Reaction R02018 (D560_1996, D560_1995), as in step 7 of module M00053.
2) dUDP <=> dUTP. Reaction R02331 (D560_0698), as in step 8 of module M00053.
3) dUTP => dUMP. dUTP + H2O <=> dUMP + Diphosphate (R02100, EC 3.6.1.23). Catalysed by dUTP diphosphatase: dut (D560_3261).
4) dUMP => dTMP. dUMP + 5,10-Methylenetetrahydrofolate <=> Dihydrofolate + dTMP (R02101, EC 2.1.1.45). Catalysed by thymidylate synthase: thyA (D560_0486).
5) dTMP => dTDP. ATP + dTMP <=> ADP + dTDP (R02094, EC 2.7.4.9). Catalysed by dTMP kinase: tmk (D560_3459).
6) dTDP <=> dTTP. ATP + dTDP <=> ADP + dTTP (R02093, EC 2.7.4.6). Catalysed by nucleoside-diphosphate kinase: D560_0698.

[Guanine ribonucleotide biosynthesis, IMP => GDP,GTP (module M00050, complete in this genome)]
1) IMP => Xanthosine 5'-phosphate. IMP + NAD+ + H2O <=> Xanthosine 5'-phosphate + NADH + H+ (R01130, EC 1.1.1.205). Catalysed by IMP dehydrogenase: guaB (D560_3846).
2) Xanthosine 5'-phosphate => GMP. ATP + Xanthosine 5'-phosphate + Ammonia <=> AMP + Diphosphate + GMP (R01230, EC 6.3.5.2). Catalysed by GMP synthase (glutamine-hydrolysing): D560_3481, guaA (D560_3845). Alternatively: ATP + Xanthosine 5'-phosphate + L-Glutamine + H2O <=> AMP + Diphosphate + GMP + L-Glutamate (R01231, EC 6.3.5.2). Catalysed by GMP synthase (glutamine-hydrolysing): D560_3481, guaA.
3) GMP <=> GDP. ATP + GMP <=> ADP + GDP (R00332, EC 2.7.4.8). Catalysed by guanylate kinase: gmk (D560_3671).
4) GDP <=> GTP. ATP + GDP <=> ADP + GTP (R00330, EC 2.7.4.6). Catalysed by nucleoside-diphosphate kinase: D560_0698.

[Pyrimidine ribonucleotide biosynthesis, UMP => UDP/UTP,CDP/CTP (module M00052, complete in this genome)]
1) UMP <=> UDP. ATP + UMP <=> ADP + UDP (R00158, EC 2.7.4.22). Catalysed by uridylate kinase: pyrH (D560_3500).
2) UDP <=> UTP. ATP + UDP <=> ADP + UTP (R00156, EC 2.7.4.6). Catalysed by nucleoside-diphosphate kinase: D560_0698.
3) UTP => CTP. ATP + UTP + Ammonia <=> ADP + Orthophosphate + CTP (R00571, EC 6.3.4.2). Catalysed by CTP synthase: pyrG (D560_2364). Alternatively: ATP + UTP + L-Glutamine + H2O <=> ADP + Orthophosphate + CTP + L-Glutamate (R00573, EC 6.3.4.2). Catalysed by CTP synthase: pyrG.
4) CTP <=> CDP. ATP + CDP <=> ADP + CTP (R00570, EC 2.7.4.6). Catalysed by nucleoside-diphosphate kinase: D560_0698.

[Adenine ribonucleotide biosynthesis, IMP => ADP,ATP (module M00049, complete in this genome)]
1) IMP => N6-(1,2-Dicarboxyethyl)-AMP. GTP + IMP + L-Aspartate <=> GDP + Orthophosphate + N6-(1,2-Dicarboxyethyl)-AMP (R01135, EC 6.3.4.4). Catalysed by adenylosuccinate synthase: purA (D560_2188).
2) N6-(1,2-Dicarboxyethyl)-AMP => AMP. N6-(1,2-Dicarboxyethyl)-AMP <=> Fumarate + AMP (R01083, EC 4.3.2.2). Catalysed by adenylosuccinate lyase: purB (D560_2640).
3) AMP <=> ADP. ATP + AMP <=> 2 ADP (R00127, EC 2.7.4.3). Catalysed by adenylate kinase: adk (D560_2713).
4) ADP <=> ATP. ATP + NDP <=> ADP + Nucleoside triphosphate (R00331, EC 2.7.4.6). Catalysed by nucleoside-diphosphate kinase: D560_0698.

[Adenine ribonucleotide degradation, AMP => Urate (module M00958, partly present)]
1) AMP => IMP. Reaction R00181. No gene is listed for this step.
2) IMP => Inosine. IMP + H2O <=> Inosine + Orthophosphate (R01126, EC 3.1.3.5). Catalysed by 5'/3'-nucleotidase: surE (D560_3705).
3) From the substrate of step 1: AMP => Adenosine. AMP + H2O <=> Adenosine + Orthophosphate (R00183, EC 3.1.3.5). Catalysed by 5'/3'-nucleotidase: surE.
4) Adenosine => Inosine. Adenosine + H2O <=> Inosine + Ammonia (R01560, EC 3.5.4.4). Catalysed by purine-nucleoside/S-methyl-5'-thioadenosine phosphorylase / adenosine deaminase: D560_2433.
5) Inosine <=> Hypoxanthine. Inosine + Orthophosphate <=> Hypoxanthine + alpha-D-Ribose 1-phosphate (R01863, EC 2.4.2.1). Catalysed by purine-nucleoside/S-methyl-5'-thioadenosine phosphorylase / adenosine deaminase: D560_2433.
6) Hypoxanthine => Xanthine. Reaction R01768 or R01769. No gene is listed for this step.
7) Xanthine => Urate. Reaction R02103 or R02107. No gene is listed for this step.

[Guanine ribonucleotide degradation, GMP => Urate (module M00959, partly present)]
1) GMP => Guanosine. GMP + H2O <=> Guanosine + Orthophosphate (R01227, EC 3.1.3.5). Catalysed by 5'/3'-nucleotidase: surE.
2) Guanosine <=> Guanine. Guanosine + Orthophosphate <=> Guanine + alpha-D-Ribose 1-phosphate (R02147, EC 2.4.2.1). Catalysed by purine-nucleoside/S-methyl-5'-thioadenosine phosphorylase / adenosine deaminase: D560_2433.
3) Guanine => Xanthine. Reaction R01676. No gene is listed for this step.
4) Xanthine => Urate. Reaction R02103 or R02107. No gene is listed for this step.

[Further reactions]
AMP => Adenine. AMP + H2O <=> Adenine + D-Ribose 5-phosphate (R00182, EC 3.2.2.4). Catalysed by AMP nucleosidase: amn (D560_3668).
Adenine <=> AMP. AMP + Diphosphate <=> Adenine + 5-Phospho-alpha-D-ribose 1-diphosphate (R00190, EC 2.4.2.7). Catalysed by adenine phosphoribosyltransferase: apt (D560_1847).
Adenine => Hypoxanthine. Adenine + H2O <=> Hypoxanthine + Ammonia (R01244, EC 3.5.4.2). Catalysed by adenine deaminase: add (D560_0849).
dGTP => Deoxyguanosine. dGTP + H2O <=> Deoxyguanosine + Triphosphate (R01856, EC 3.1.5.1). Catalysed by dGTPase: dgt (D560_1472).
dGMP => Deoxyguanosine. dGMP + H2O <=> Deoxyguanosine + Orthophosphate (R01968, EC 3.1.3.5). Catalysed by 5'/3'-nucleotidase: surE.
dGMP <=> dGDP. ATP + dGMP <=> ADP + dGDP (R02090, EC 2.7.4.8). Catalysed by guanylate kinase: gmk.
Cytosine => Uracil. Cytosine + H2O <=> Uracil + Ammonia (R00974, EC 3.5.4.1). Catalysed by cytosine/creatinine deaminase: D560_1648.
Uracil => UMP. UMP + Diphosphate <=> Uracil + 5-Phospho-alpha-D-ribose 1-diphosphate (R00966, EC 2.4.2.9). Catalysed by uracil phosphoribosyltransferase: upp (D560_3023).
UMP => Uridine. UMP + H2O <=> Uridine + Orthophosphate (R00963, EC 3.1.3.5). Catalysed by 5'/3'-nucleotidase: surE.
CMP => Cytidine. CMP + H2O <=> Cytidine + Orthophosphate (R00511, EC 3.1.3.5). Catalysed by 5'/3'-nucleotidase: surE.
CMP <=> CDP. ATP + CMP <=> ADP + CDP (R00512, EC 2.7.4.25). Catalysed by CMP/dCMP kinase: cmk (D560_2487).
dUMP => dUDP. ATP + dUMP <=> ADP + dUDP (R02098, EC 2.7.4.9). Catalysed by dTMP kinase: tmk.
dUMP => Deoxyuridine. dUMP + H2O <=> Deoxyuridine + Orthophosphate (R02102, EC 3.1.3.5). Catalysed by 5'/3'-nucleotidase: surE.
dCMP => Deoxycytidine. dCMP + H2O <=> Deoxycytidine + Orthophosphate (R01664, EC 3.1.3.5). Catalysed by 5'/3'-nucleotidase: surE.
dCMP <=> dCDP. ATP + dCMP <=> ADP + dCDP (R01665, EC 2.7.4.25). Catalysed by CMP/dCMP kinase: cmk.
dCTP => dUTP. dCTP + H2O <=> dUTP + Ammonia (R02325, EC 3.5.4.13). Catalysed by dCTP deaminase: dcd (D560_0514).
dTMP => Thymidine. dTMP + H2O <=> Thymidine + Orthophosphate (R01569, EC 3.1.3.5). Catalysed by 5'/3'-nucleotidase: surE.
dTTP => dTMP. dTTP + H2O <=> dTMP + Diphosphate (R11323, EC 3.6.1.-). Catalysed by nucleoside triphosphate pyrophosphatase: D560_0034.
Adenosine <=> AMP. ATP + Adenosine <=> ADP + AMP (R00185, EC 2.7.1.20). Catalysed by adenosine kinase: D560_1984.
Adenosine <=> Adenine. Adenosine + Orthophosphate <=> Adenine + alpha-D-Ribose 1-phosphate (R01561, EC 2.4.2.1). Catalysed by purine-nucleoside/S-methyl-5'-thioadenosine phosphorylase / adenosine deaminase: D560_2433.
Xanthosine 5'-phosphate => Xanthosine. Xanthosine 5'-phosphate + H2O <=> Xanthosine + Orthophosphate (R02719, EC 3.1.3.5). Catalysed by 5'/3'-nucleotidase: surE.
UTP => UMP. UTP + H2O <=> UMP + Diphosphate (R00662, EC 3.6.1.-). Catalysed by nucleoside triphosphate pyrophosphatase: D560_0034.
CTP => CMP. CTP + H2O <=> CMP + Diphosphate (R00515, EC 3.6.1.-). Catalysed by nucleoside triphosphate pyrophosphatase: D560_0034.
XTP => Xanthosine 5'-phosphate. XTP + H2O <=> Xanthosine 5'-phosphate + Diphosphate (R02720, EC 3.6.1.66). Catalysed by XTP/dITP diphosphohydrolase: rdgB (D560_3655).
dIDP <=> dITP. ATP + dIDP <=> ADP + dITP (R03530, EC 2.7.4.6). Catalysed by nucleoside-diphosphate kinase: D560_0698.
dITP => 2'-Deoxyinosine 5'-phosphate. dITP + H2O <=> 2'-Deoxyinosine 5'-phosphate + Diphosphate (R03531, EC 3.6.1.66). Catalysed by XTP/dITP diphosphohydrolase: rdgB.
2'-Deoxyinosine 5'-phosphate => Deoxyinosine. 2'-Deoxyinosine 5'-phosphate + H2O <=> Deoxyinosine + Orthophosphate (R12958, EC 3.1.3.5). Catalysed by 5'/3'-nucleotidase: surE.
IDP <=> ITP. ATP + IDP <=> ADP + ITP (R00722, EC 2.7.4.6). Catalysed by nucleoside-diphosphate kinase: D560_0698.
dAMP <=> dADP. ATP + dAMP <=> ADP + dADP (R01547, EC 2.7.4.3). Catalysed by adenylate kinase: adk.
dAMP => Deoxyadenosine. dAMP + H2O <=> Deoxyadenosine + Orthophosphate (R02088, EC 3.1.3.5). Catalysed by 5'/3'-nucleotidase: surE.

[Modules complete in this genome]
Adenine ribonucleotide biosynthesis, IMP => ADP,ATP (M00049)
Guanine ribonucleotide biosynthesis, IMP => GDP,GTP (M00050)
Pyrimidine ribonucleotide biosynthesis, UMP => UDP/UTP,CDP/CTP (M00052)
Deoxyribonucleotide biosynthesis, ADP/GDP/CDP/UDP => dATP/dGTP/dCTP/dUTP (M00053)
Pyrimidine deoxyribonucleotide biosynthesis, UDP => dTTP (M00938)
